Carbon metabolism - Bifidobacterium longum subsp. longum KACC 91563
KEGG pathway blk01200
Organism: Bifidobacterium longum subsp. longum KACC 91563 (Prokaryotes > Bacteria > Actinomycetota > Bifidobacterium)
The steps and any description are KEGG's general ones. This genome's genes are matched to them by orthology.
Class: Pathway map

[Pentose phosphate pathway (Pentose phosphate cycle) (module M00004, complete in this genome)]
Step 1: beta-D-Glucose 6-phosphate => D-Glucono-1,5-lactone 6-phosphate. beta-D-Glucose 6-phosphate + NADP+ <=> D-Glucono-1,5-lactone 6-phosphate + NADPH + H+ (R02736, EC 1.1.1.363, 1.1.1.49). Catalysed by glucose-6-phosphate 1-dehydrogenase: BLNIAS_02536. Alternatively: beta-D-Glucose 6-phosphate + NAD+ <=> D-Glucono-1,5-lactone 6-phosphate + NADH + H+ (R10907, EC 1.1.1.363). Catalysed by glucose-6-phosphate 1-dehydrogenase: BLNIAS_02536.
Step 2: D-Glucono-1,5-lactone 6-phosphate => 6-Phospho-D-gluconate. D-Glucono-1,5-lactone 6-phosphate + H2O <=> 6-Phospho-D-gluconate (R02035, EC 3.1.1.31). Catalysed by 6-phosphogluconolactonase: magB (BLNIAS_02539).
Step 3: 6-Phospho-D-gluconate => D-Ribulose 5-phosphate. 6-Phospho-D-gluconate + NADP+ <=> D-Ribulose 5-phosphate + CO2 + NADPH + H+ (R01528, EC 1.1.1.44). Catalysed by 6-phosphogluconate dehydrogenase: BLNIAS_02541. Alternatively: 6-Phospho-D-gluconate + NAD+ <=> D-Ribulose 5-phosphate + CO2 + NADH + H+ (R10221, EC 1.1.1.343). Catalysed by 6-phosphogluconate dehydrogenase: BLNIAS_02541.
Step 4: D-Ribulose 5-phosphate <=> D-Xylulose 5-phosphate (R01529, EC 5.1.3.1). Catalysed by ribulose-phosphate 3-epimerase: rpe (BLNIAS_01449).
Step 5: From the product of step 3: D-Ribulose 5-phosphate <=> D-Ribose 5-phosphate. D-Ribose 5-phosphate <=> D-Ribulose 5-phosphate (R01056, EC 5.3.1.6). Catalysed by ribose 5-phosphate isomerase A: BLNIAS_00341.
Step 6: D-Ribose 5-phosphate + D-Xylulose 5-phosphate <=> Sedoheptulose 7-phosphate + D-Glyceraldehyde 3-phosphate. Sedoheptulose 7-phosphate + D-Glyceraldehyde 3-phosphate <=> D-Ribose 5-phosphate + D-Xylulose 5-phosphate (R01641, EC 2.2.1.1). Catalysed by transketolase: BLNIAS_01365.
Step 7: Sedoheptulose 7-phosphate + D-Glyceraldehyde 3-phosphate <=> D-Erythrose 4-phosphate + D-Fructose 6-phosphate (R08575, EC 2.2.1.2). Catalysed by transaldolase: BLNIAS_01362.
Step 8: D-Erythrose 4-phosphate + D-Xylulose 5-phosphate <=> D-Fructose 6-phosphate + D-Glyceraldehyde 3-phosphate. D-Fructose 6-phosphate + D-Glyceraldehyde 3-phosphate <=> D-Erythrose 4-phosphate + D-Xylulose 5-phosphate (R01067, EC 2.2.1.1). Catalysed by transketolase: BLNIAS_01365.
Step 9: D-Fructose 6-phosphate <=> alpha-D-Glucose 6-phosphate. alpha-D-Glucose 6-phosphate <=> D-Fructose 6-phosphate (R13199, EC 5.3.1.9). Catalysed by glucose-6-phosphate isomerase: BLNIAS_02315.
Step 10: alpha-D-Glucose 6-phosphate <=> beta-D-Glucose 6-phosphate (R02739, EC 5.3.1.9). Catalysed by glucose-6-phosphate isomerase: BLNIAS_02315.

[Glycolysis, core module involving three-carbon compounds (module M00002, complete in this genome)]
Step 1: Glycerone phosphate <=> D-Glyceraldehyde 3-phosphate. D-Glyceraldehyde 3-phosphate <=> Glycerone phosphate (R01015, EC 5.3.1.1). Catalysed by triosephosphate isomerase (TIM): BLNIAS_01351.
Step 2: D-Glyceraldehyde 3-phosphate <=> 3-Phospho-D-glyceroyl phosphate. D-Glyceraldehyde 3-phosphate + Orthophosphate + NAD+ <=> 3-Phospho-D-glyceroyl phosphate + NADH + H+ (R01061, EC 1.2.1.12). Catalysed by glyceraldehyde 3-phosphate dehydrogenase (phosphorylating): BLNIAS_01052.
Step 3: 3-Phospho-D-glyceroyl phosphate <=> 3-Phospho-D-glycerate. ATP + 3-Phospho-D-glycerate <=> ADP + 3-Phospho-D-glyceroyl phosphate (R01512, EC 2.7.2.3). Catalysed by phosphoglycerate kinase: BLNIAS_01349.
Step 4: 3-Phospho-D-glycerate <=> 2-Phospho-D-glycerate. 2-Phospho-D-glycerate <=> 3-Phospho-D-glycerate (R01518, EC 5.4.2.11). Catalysed by 2,3-bisphosphoglycerate-dependent phosphoglycerate mutase: BLNIAS_00391, BLNIAS_01195.
Step 5: 2-Phospho-D-glycerate <=> Phosphoenolpyruvate. 2-Phospho-D-glycerate <=> Phosphoenolpyruvate + H2O (R00658, EC 4.2.1.11). Catalysed by enolase 1/2/3: BLNIAS_01896.
Step 6: Phosphoenolpyruvate => Pyruvate. ATP + Pyruvate <=> ADP + Phosphoenolpyruvate (R00200, EC 2.7.1.40). Catalysed by pyruvate kinase: BLNIAS_01846.

[Serine biosynthesis, glycerate-3P => serine (module M00020, complete in this genome)]
Step 1: 3-Phospho-D-glycerate => 3-Phosphonooxypyruvate. 3-Phospho-D-glycerate + NAD+ <=> 3-Phosphonooxypyruvate + NADH + H+ (R01513, EC 1.1.1.95). Catalysed by D-3-phosphoglycerate dehydrogenase / 2-oxoglutarate reductase: BLNIAS_00982.
Step 2: 3-Phosphonooxypyruvate => O-Phospho-L-serine. O-Phospho-L-serine + 2-Oxoglutarate <=> 3-Phosphonooxypyruvate + L-Glutamate (R04173, EC 2.6.1.52). Catalysed by phosphoserine aminotransferase: BLNIAS_00397.
Step 3: O-Phospho-L-serine => L-Serine. O-Phospho-L-serine + H2O <=> L-Serine + Orthophosphate (R00582, EC 3.1.3.3). Catalysed by phosphoserine phosphatase: BLNIAS_00668.

[Citrate cycle, first carbon oxidation, oxaloacetate => 2-oxoglutarate (module M00010, complete in this genome)]
Step 1: Oxaloacetate + Acetyl-CoA <=> Citrate. Citrate + CoA <=> Acetyl-CoA + H2O + Oxaloacetate (R00351, EC 2.3.3.1). Catalysed by citrate synthase: BLNIAS_00560.
Step 2: Citrate => Isocitrate. Citrate <=> cis-Aconitate + H2O (R01325, EC 4.2.1.3). Catalysed by aconitate hydratase: BLNIAS_01104. Then: Isocitrate <=> cis-Aconitate + H2O (R01900, EC 4.2.1.3). Catalysed by aconitate hydratase: BLNIAS_01104. Alternatively: Citrate <=> Isocitrate (R01324, EC 4.2.1.3). Catalysed by aconitate hydratase: BLNIAS_01104.
Step 3: Isocitrate => 2-Oxoglutarate. Isocitrate + NADP+ <=> Oxalosuccinate + NADPH + H+ (R01899, EC 1.1.1.42). Catalysed by isocitrate dehydrogenase: BLNIAS_01297. Then: Oxalosuccinate <=> 2-Oxoglutarate + CO2 (R00268, EC 1.1.1.42). Catalysed by isocitrate dehydrogenase: BLNIAS_01297. Alternatively: Isocitrate + NADP+ <=> 2-Oxoglutarate + CO2 + NADPH + H+ (R00267, EC 1.1.1.42). Catalysed by isocitrate dehydrogenase: BLNIAS_01297.

[Phosphate acetyltransferase-acetate kinase pathway, acetyl-CoA => acetate (module M00579, complete in this genome)]
Step 1: Acetyl-CoA <=> Acetyl phosphate. Acetyl-CoA + Orthophosphate <=> CoA + Acetyl phosphate (R00230, EC 2.3.1.8). Catalysed by phosphate acetyltransferase: BLNIAS_01817.
Step 2: Acetyl phosphate <=> Acetate. ATP + Acetate <=> ADP + Acetyl phosphate (R00315, EC 2.7.2.1). Catalysed by acetate kinase: ackA (BLNIAS_01819).

[Glycolysis (Embden-Meyerhof pathway), glucose => pyruvate (module M00001, partly present)]
Step 1: alpha-D-Glucose => alpha-D-Glucose 6-phosphate. ATP + alpha-D-Glucose <=> ADP + alpha-D-Glucose 6-phosphate (R01786, EC 2.7.1.2). Catalysed by glucokinase: BLNIAS_00479, BLNIAS_01019. Alternatively: Polyphosphate + alpha-D-Glucose <=> Polyphosphate + alpha-D-Glucose 6-phosphate (R02189, EC 2.7.1.63). Catalysed by polyphosphate glucokinase: BLNIAS_00781.
Step 2: alpha-D-Glucose 6-phosphate <=> D-Fructose 6-phosphate. Reaction R13199 (BLNIAS_02315), as in step 9 of module M00004.
Step 3: D-Fructose 6-phosphate => D-Fructose 1,6-bisphosphate. Reaction R00756 or R05805. No gene is listed for this step.
Step 4: D-Fructose 1,6-bisphosphate <=> Glycerone phosphate + D-Glyceraldehyde 3-phosphate (R01068, EC 4.1.2.13). Catalysed by fructose-bisphosphate aldolase, class II: BLNIAS_02699.
Step 5: Glycerone phosphate <=> D-Glyceraldehyde 3-phosphate. Reaction R01015 (BLNIAS_01351), as in step 1 of module M00002.
Step 6: D-Glyceraldehyde 3-phosphate <=> 3-Phospho-D-glyceroyl phosphate. Reaction R01061 (BLNIAS_01052), as in step 2 of module M00002.
Step 7: 3-Phospho-D-glyceroyl phosphate <=> 3-Phospho-D-glycerate. Reaction R01512 (BLNIAS_01349), as in step 3 of module M00002.
Step 8: 3-Phospho-D-glycerate <=> 2-Phospho-D-glycerate. Reaction R01518 (BLNIAS_00391, BLNIAS_01195), as in step 4 of module M00002.
Step 9: 2-Phospho-D-glycerate <=> Phosphoenolpyruvate. Reaction R00658 (BLNIAS_01896), as in step 5 of module M00002.
Step 10: Phosphoenolpyruvate => Pyruvate. Reaction R00200 (BLNIAS_01846), as in step 6 of module M00002.

[Further reactions]
Acetyl-CoA => Malonyl-CoA. ATP + Acetyl-CoA + HCO3- <=> ADP + Orthophosphate + Malonyl-CoA (R00742, EC 6.4.1.2). Catalysed by acetyl-CoA/propionyl-CoA/long-chain acyl-CoA carboxylase, biotin carboxylase, biotin carboxyl carrier protein: BLNIAS_00201.
Propanoyl-CoA => (S)-Methylmalonyl-CoA. ATP + Propanoyl-CoA + HCO3- <=> ADP + Orthophosphate + (S)-Methylmalonyl-CoA (R01859, EC 6.4.1.3). Catalysed by propionyl-CoA carboxylase beta subunit: BLNIAS_00204; acetyl-CoA/propionyl-CoA/long-chain acyl-CoA carboxylase, biotin carboxylase, biotin carboxyl carrier protein: BLNIAS_00201.
Succinate <=> Fumarate. Quinone + Succinate <=> Hydroquinone + Fumarate (R02164, EC 1.3.5.1). Catalysed by succinate dehydrogenase flavoprotein subunit: BLNIAS_01767; succinate dehydrogenase iron-sulfur subunit: BLNIAS_01768.
Phosphoenolpyruvate => Oxaloacetate. Orthophosphate + Oxaloacetate <=> H2O + Phosphoenolpyruvate + CO2 (R00345, EC 4.1.1.31). Catalysed by phosphoenolpyruvate carboxylase: ppc (BLNIAS_02776).
Succinate <=> Succinyl-CoA. ATP + Succinate + CoA <=> ADP + Orthophosphate + Succinyl-CoA (R00405, EC 6.2.1.5). Catalysed by succinyl-CoA synthetase alpha subunit: BLNIAS_01388; succinyl-CoA synthetase beta subunit: BLNIAS_01386.
D-Erythrose 4-phosphate + Glycerone phosphate => Sedoheptulose 1,7-bisphosphate. Sedoheptulose 1,7-bisphosphate <=> Glycerone phosphate + D-Erythrose 4-phosphate (R01829, EC 4.1.2.13). Catalysed by fructose-bisphosphate aldolase, class II: BLNIAS_02699.
Glycine => L-Serine. 5,10-Methylenetetrahydrofolate + Glycine + H2O <=> Tetrahydrofolate + L-Serine (R00945, EC 2.1.2.1). Catalysed by glycine hydroxymethyltransferase: BLNIAS_01911.
Glycine => Ammonia. Glycine + Tetrahydrofolate + NAD+ <=> 5,10-Methylenetetrahydrofolate + Ammonia + CO2 + NADH + H+ (R01221, EC 1.4.1.27). Catalysed by dihydrolipoyl dehydrogenase: BLNIAS_01976; glycine cleavage system H protein: BLNIAS_02218.
Formate + Tetrahydrofolate => 10-Formyltetrahydrofolate. Tetrahydrofolate + Formate + ATP <=> ADP + Orthophosphate + 10-Formyltetrahydrofolate (R00943, EC 6.3.4.3). Catalysed by formate--tetrahydrofolate ligase: BLNIAS_02584.
10-Formyltetrahydrofolate => 5,10-Methenyltetrahydrofolate. 5,10-Methenyltetrahydrofolate + H2O <=> 10-Formyltetrahydrofolate + H+ (R01655, EC 3.5.4.9). Catalysed by methylenetetrahydrofolate dehydrogenase (NADP+) / methenyltetrahydrofolate cyclohydrolase: BLNIAS_01854.
5,10-Methenyltetrahydrofolate => 5,10-Methylenetetrahydrofolate. 5,10-Methylenetetrahydrofolate + NADP+ <=> 5,10-Methenyltetrahydrofolate + NADPH (R01220, EC 1.5.1.5). Catalysed by methylenetetrahydrofolate dehydrogenase (NADP+) / methenyltetrahydrofolate cyclohydrolase: BLNIAS_01854.
5,10-Methylenetetrahydrofolate => 5-Methyltetrahydrofolate. 5-Methyltetrahydrofolate + NAD+ <=> 5,10-Methylenetetrahydrofolate + NADH + H+ (R07168, EC 1.5.1.54). Catalysed by methylenetetrahydrofolate reductase (NADH): BLNIAS_01548.
Dihydrolipoylprotein => Lipoylprotein. Dihydrolipoylprotein + NAD+ <=> Lipoylprotein + NADH + H+ (R03815, EC 1.8.1.4). Catalysed by dihydrolipoyl dehydrogenase: BLNIAS_01976.
D-Ribose 5-phosphate <=> 5-Phospho-alpha-D-ribose 1-diphosphate. ATP + D-Ribose 5-phosphate <=> AMP + 5-Phospho-alpha-D-ribose 1-diphosphate (R01049, EC 2.7.6.1). Catalysed by ribose-phosphate pyrophosphokinase: prsA2 (BLNIAS_01811), BLNIAS_02501.
(Z)-But-2-ene-1,2,3-tricarboxylate <=> (2S,3R)-3-Hydroxybutane-1,2,3-tricarboxylate. (2S,3R)-3-Hydroxybutane-1,2,3-tricarboxylate <=> (Z)-But-2-ene-1,2,3-tricarboxylate + H2O (R04425, EC 4.2.1.99). Catalysed by aconitate hydratase A / 2-methylisocitrate dehydratase: BLNIAS_01104.
Pyruvate => Acetyl-CoA. Pyruvate + CoA + NAD+ <=> Acetyl-CoA + CO2 + NADH + H+ (R00209, EC 1.2.1.104). Catalysed by dihydrolipoyl dehydrogenase: BLNIAS_01976.
2-Oxoglutarate => Succinyl-CoA. 2-Oxoglutarate + CoA + NAD+ <=> Succinyl-CoA + CO2 + NADH + H+ (R08549, EC 1.2.1.105). Catalysed by dihydrolipoyl dehydrogenase: BLNIAS_01976.
alpha-D-Glucose 6-phosphate <=> beta-D-Fructose 6-phosphate (R02740, EC 5.3.1.9). Catalysed by glucose-6-phosphate isomerase: BLNIAS_02315.
L-Serine => Ammonia + Pyruvate. L-Serine <=> Pyruvate + Ammonia (R00220, EC 4.3.1.17, 4.3.1.19). Catalysed by L-serine dehydratase: BLNIAS_01889; threonine dehydratase: BLNIAS_02949.
D-Gluconic acid => 6-Phospho-D-gluconate. ATP + D-Gluconic acid <=> ADP + 6-Phospho-D-gluconate (R01737, EC 2.7.1.12). Catalysed by gluconokinase: BLNIAS_02794.

[Modules complete in this genome]
Serine biosynthesis, glycerate-3P => serine (M00020)
Citrate cycle, first carbon oxidation, oxaloacetate => 2-oxoglutarate (M00010)
Glycolysis, core module involving three-carbon compounds (M00002)
Pentose phosphate pathway (Pentose phosphate cycle) (M00004)
PRPP biosynthesis, ribose-5P => PRPP (M00005)
Pentose phosphate pathway, oxidative phase, glucose-6P => ribulose-5P (M00006)
Pentose phosphate pathway, non-oxidative phase, fructose-6P => ribose-5P (M00007)
Phosphate acetyltransferase-acetate kinase pathway, acetyl-CoA => acetate (M00579)
